Cardiolipin Biosynthesis CL(i-12:0/i-24:0/a-13:0/i-13:0)[rac] (SMP0494787)

Organism: Homo sapiens
Category: Metabolite Pathway / Metabolic

Summary:
Cardiolipin (CL) is an important component of the inner mitochondrial membrane where it constitutes about 20% of the total lipid composition. It is essential for the optimal function of numerous enzymes that are involved in mitochondrial energy metabolism (Wikipedia). Cardiolipin biosynthesis occurs mainly in the mitochondria, but there also exists an alternative synthesis route for CDP-diacylglycerol that takes place in the endoplasmic reticulum. This second route may supplement this pathway. All membrane-localized enzymes are coloured dark green in the image. First, dihydroxyacetone phosphate (or glycerone phosphate) from glycolysis is used by the cytosolic enzyme glycerol-3-phosphate dehydrogenase [NAD(+)] to synthesize sn-glycerol 3-phosphate. Second, the mitochondrial outer membrane enzyme glycerol-3-phosphate acyltransferase esterifies an acyl-group to the sn-1 position of sn-glycerol 3-phosphate to form 1-acyl-sn-glycerol 3-phosphate (lysophosphatidic acid or LPA). Third, the enzyme 1-acyl-sn-glycerol-3-phosphate acyltransferase converts LPA into phosphatidic acid (PA or 1,2-diacyl-sn-glycerol 3-phosphate) by esterifying an acyl-group to the sn-2 position of the glycerol backbone. PA is then transferred to the inner mitochondrial membrane to continue cardiolipin synthesis. Fourth, magnesium-dependent phosphatidate cytidylyltransferase catalyzes the conversion of PA into CDP-diacylglycerol. Fifth, CDP-diacylglycerol--glycerol-3-phosphate 3-phosphatidyltransferase synthesizes phosphatidylglycerophosphate (PGP). Sixth, phosphatidylglycerophosphatase and protein-tyrosine phosphatase dephosphorylates PGP to form phosphatidylglycerol (PG). Last, cardiolipin synthase catalyzes the synthesis of cardiolipin by transferring a phosphatidyl group from a second CDP-diacylglycerol to PG. It requires a divalent metal cation cofactor.

Reactions among these elements:
1. Dihydroxyacetone phosphate + NADH => Glycerol 3-phosphate + NAD; enzyme: Glycerol-3-phosphate dehydrogenase [NAD(+)], cytoplasmic (GPD1)
2. Isododecanoyl-CoA + Glycerol 3-phosphate => Coenzyme A + LysoPA(i-12:0/0:0); enzyme: Glycerol-3-phosphate acyltransferase (GPAM)
3. LysoPA(i-12:0/0:0) + Isotetracosanoyl-CoA => PA(i-12:0/i-24:0) + Coenzyme A; enzyme: 1-Acyl-sn-glycerol-3-phosphate acyltransferase epsilon (AGPAT5)
4. Cytidine triphosphate + PA(i-12:0/i-24:0) => Pyrophosphate + CDP-DG(i-12:0/i-24:0); enzyme: Phosphatidate cytidylyltransferase 2 (CDS2)
5. CDP-DG(i-12:0/i-24:0) + Glycerol 3-phosphate => PGP(i-12:0/i-24:0) + Cytidine monophosphate; enzyme: CDP-diacylglycerol--glycerol-3-phosphate 3-phosphatidyltransferase, mitochondrial (PGS1)

Proteins:
Glycerol-3-phosphate dehydrogenase [NAD(+)], cytoplasmic (GPD1, P21695); 1-Acyl-sn-glycerol-3-phosphate acyltransferase epsilon (AGPAT5, Q9NUQ2); Phosphatidate cytidylyltransferase 2 (CDS2, O95674); CDP-diacylglycerol--glycerol-3-phosphate 3-phosphatidyltransferase, mitochondrial (PGS1, Q32NB8); Phosphatidylglycerophosphatase and protein-tyrosine phosphatase 1 (PTPMT1, Q8WUK0); Cardiolipin synthase (CRLS1, Q9UJA2); Glycerol-3-phosphate acyltransferase

Genes in the diagram:
GPAM

Metabolites:
CDP-DG(a-13:0/i-13:0); CDP-DG(i-12:0/i-24:0); Coenzyme A; Cytidine monophosphate; Cytidine triphosphate; Dihydroxyacetone phosphate; Glycerol 3-phosphate; Hydrogen Ion; Isododecanoyl-CoA; Isotetracosanoyl-CoA; LysoPA(i-12:0/0:0); NAD; NADH; PA(i-12:0/i-24:0); PG(16:0/16:0); PGP(i-12:0/i-24:0); Phosphate; Pyrophosphate; Water

References:
PMID 16678169, PMID 21173190, PMID 22409430, PMID 18238778, PMID 24549054, PMID 7772607, PMID 14702039, PMID 17974005